Cardiolipin Biosynthesis CL(22:6(4Z,7Z,10Z,13Z,16Z,19Z)/18:2(9Z,12Z)/16:1(9Z)/20:3(11Z,14Z,17Z)) (SMP0243626)

Organism: Homo sapiens
Category: Metabolite Pathway / Metabolic

Summary:
Cardiolipin (CL) is an important component of the inner mitochondrial membrane where it constitutes about 20% of the total lipid composition. It is essential for the optimal function of numerous enzymes that are involved in mitochondrial energy metabolism (Wikipedia). Cardiolipin biosynthesis occurs mainly in the mitochondria, but there also exists an alternative synthesis route for CDP-diacylglycerol that takes place in the endoplasmic reticulum. This second route may supplement this pathway. All membrane-localized enzymes are coloured dark green in the image. First, dihydroxyacetone phosphate (or glycerone phosphate) from glycolysis is used by the cytosolic enzyme glycerol-3-phosphate dehydrogenase [NAD(+)] to synthesize sn-glycerol 3-phosphate. Second, the mitochondrial outer membrane enzyme glycerol-3-phosphate acyltransferase esterifies an acyl-group to the sn-1 position of sn-glycerol 3-phosphate to form 1-acyl-sn-glycerol 3-phosphate (lysophosphatidic acid or LPA). Third, the enzyme 1-acyl-sn-glycerol-3-phosphate acyltransferase converts LPA into phosphatidic acid (PA or 1,2-diacyl-sn-glycerol 3-phosphate) by esterifying an acyl-group to the sn-2 position of the glycerol backbone. PA is then transferred to the inner mitochondrial membrane to continue cardiolipin synthesis. Fourth, magnesium-dependent phosphatidate cytidylyltransferase catalyzes the conversion of PA into CDP-diacylglycerol. Fifth, CDP-diacylglycerol--glycerol-3-phosphate 3-phosphatidyltransferase synthesizes phosphatidylglycerophosphate (PGP). Sixth, phosphatidylglycerophosphatase and protein-tyrosine phosphatase dephosphorylates PGP to form phosphatidylglycerol (PG). Last, cardiolipin synthase catalyzes the synthesis of cardiolipin by transferring a phosphatidyl group from a second CDP-diacylglycerol to PG. It requires a divalent metal cation cofactor.

Proteins:
Glycerol-3-phosphate dehydrogenase [NAD(+)], cytoplasmic (GPD1, P21695); 1-Acyl-sn-glycerol-3-phosphate acyltransferase epsilon (AGPAT5, Q9NUQ2); Phosphatidate cytidylyltransferase 2 (CDS2, O95674); CDP-diacylglycerol--glycerol-3-phosphate 3-phosphatidyltransferase, mitochondrial (PGS1, Q32NB8); Phosphatidylglycerophosphatase and protein-tyrosine phosphatase 1 (PTPMT1, Q8WUK0); Cardiolipin synthase (CRLS1, Q9UJA2); Glycerol-3-phosphate acyltransferase

Genes in the diagram:
GPAM

Metabolites:
CDP-DG(22:6(4Z,7Z,10Z,13Z,16Z,19Z)/18:2(9Z,12Z)); Coenzyme A; Cytidine monophosphate; Cytidine triphosphate; Dihydroxyacetone phosphate; Docosahexaenoyl-CoA; Glycerol 3-phosphate; Hydrogen Ion; Linoleoyl-CoA; LysoPA(22:6(4Z,7Z,10Z,13Z,16Z,19Z)/0:0); NAD; NADH; PA(22:6(4Z,7Z,10Z,13Z,16Z,19Z)/18:2(9Z,12Z)); PG(16:0/16:0); PGP(22:6(4Z,7Z,10Z,13Z,16Z,19Z)/18:2(9Z,12Z)); Phosphate; Pyrophosphate; Water

Reactions among these elements:
1. Dihydroxyacetone phosphate + NADH => Glycerol 3-phosphate + NAD; catalyst: Glycerol-3-phosphate dehydrogenase [NAD(+)], cytoplasmic (GPD1)
2. Docosahexaenoyl-CoA + Glycerol 3-phosphate => Coenzyme A + LysoPA(22:6(4Z,7Z,10Z,13Z,16Z,19Z)/0:0); catalyst: Glycerol-3-phosphate acyltransferase (GPAM)
3. LysoPA(22:6(4Z,7Z,10Z,13Z,16Z,19Z)/0:0) + Linoleoyl-CoA => PA(22:6(4Z,7Z,10Z,13Z,16Z,19Z)/18:2(9Z,12Z)) + Coenzyme A; catalyst: 1-Acyl-sn-glycerol-3-phosphate acyltransferase epsilon (AGPAT5)
4. Cytidine triphosphate + PA(22:6(4Z,7Z,10Z,13Z,16Z,19Z)/18:2(9Z,12Z)) => Pyrophosphate + CDP-DG(22:6(4Z,7Z,10Z,13Z,16Z,19Z)/18:2(9Z,12Z)); catalyst: Phosphatidate cytidylyltransferase 2 (CDS2)
5. CDP-DG(22:6(4Z,7Z,10Z,13Z,16Z,19Z)/18:2(9Z,12Z)) + Glycerol 3-phosphate => PGP(22:6(4Z,7Z,10Z,13Z,16Z,19Z)/18:2(9Z,12Z)) + Cytidine monophosphate; catalyst: CDP-diacylglycerol--glycerol-3-phosphate 3-phosphatidyltransferase, mitochondrial (PGS1)

References:
PMID 16678169, PMID 21173190, PMID 22409430, PMID 18238778, PMID 16460752, PMID 24549054, PMID 7772607, PMID 14702039, PMID 17974005